AGORA2 Staphylococcus aureus M0695: Glycerophospholipid metabolism
Organism: Staphylococcus aureus M0695
160 reactions and 22 genes.

1. 14-methyl-hexa-decanoyl-ACP[acyl-carrier-protein] transferase, EC 2.3.1.180
   14-methyl-hexa-decanoyl-ACP + CoA <-> acyl carrier protein + fa12coa,Anteiso-C17:0 CoA Anteisoheptadecanoyl-CoA  (cytosol)
   Genes: B461_RS13760

2. 2-methylbutanoyl-CoA[acyl-carrier-protein] transferase, EC 2.3.1.180
   2-methylbutanoyl-CoA(4-) + acyl carrier protein <-> 2-methylbutanoyl-ACP,2-methylbutyryl-ACP + CoA  (cytosol)
   Genes: B461_RS13760

3. 12-methyl-tetra-decanoyl-ACP[acyl-carrier-protein] transferase, EC 2.3.1.180
   12-methyl-tetra-decanoyl-ACP + CoA <-> acyl carrier protein + fa4coa,Anteiso-C15:0 CoA Anteisopentadecanoyl-CoA  (cytosol)
   Genes: B461_RS13760

4. 2-methylpropionyl-CoA[acyl-carrier-protein] transferase, EC 2.3.1.180
   acyl carrier protein + isobutyryl-CoA(4-) <-> 2-methylpropionyl-ACP,isobutyryl-ACP + CoA  (cytosol)
   Genes: B461_RS13760

5. 14-methyl-pentadecanoyl-ACP[acyl-carrier-protein] transferase, EC 2.3.1.180
   14-methyl-pentadecanoyl-ACP + CoA <-> acyl carrier protein + fa6coa,Iso-C16:0 CoA Isohexadecanoyl-CoA  (cytosol)
   Genes: B461_RS13760

6. 15-methyl-hexa-decanoyl-ACP[acyl-carrier-protein] transferase, EC 2.3.1.180
   15-methyl-hexa-decanoyl-ACP + CoA <-> acyl carrier protein + fa11coa, Iso-C17:0 CoA Isoheptadecanoyl-CoA  (cytosol)
   Genes: B461_RS13760

7. 13-methyl-tetra-decanoyl-ACP[acyl-carrier-protein] transferase, EC 2.3.1.180
   13-methyl-tetra-decanoyl-ACP + CoA <-> acyl carrier protein + fa3coa,Iso-C15:0 CoA Isopentadecanoyl-CoA  (cytosol)
   Genes: B461_RS13760

8. 12-methyl-tridecanoyl-ACP[acyl-carrier-protein] transferase, EC 2.3.1.180
   12-methyl-tridecanoyl-ACP + CoA <-> acyl carrier protein + fa1coa,Iso-C14:0 CoA Isotetradecanoyl-CoA  (cytosol)
   Genes: B461_RS13760

9. 3-methylbutanoyl-CoA[acyl-carrier-protein] transferase, EC 2.3.1.180
   acyl carrier protein + Isovaleryl-CoA <-> 3-methylbutanoyl-ACP,isovaleryl-ACP + CoA  (cytosol)
   Genes: B461_RS13760

10. hexadecanoyl-ACP[acyl-carrier-protein] transferase, EC 2.3.1.180
   CoA + Palmitoyl-ACP (n-C16:0ACP) <-> acyl carrier protein + Palmitoyl-CoA (n-C16:0CoA)  (cytosol)
   Genes: B461_RS13760

11. stearyl-ACP[acyl-carrier-protein] transferase, EC 2.3.1.180
   CoA + Octadecanoyl-ACP (n-C18:0ACP) <-> acyl carrier protein + Stearoyl-CoA (n-C18:0CoA)  (cytosol)
   Genes: B461_RS13760

12. tetradecanoyl-ACP[acyl-carrier-protein] transferase, EC 2.3.1.180
   CoA + Myristoyl-ACP (n-C14:0ACP) <-> acyl carrier protein + Tetradecanoyl-CoA (n-C14:0CoA)  (cytosol)
   Genes: B461_RS13760

13. myristoyl-1-acylglycerol-3-phosphate O-acyltransferase, EC 2.3.1.51
   1-tetradecanoyl-sn-glycerol 3-phosphate + Tetradecanoyl-CoA (n-C14:0CoA) -> CoA + 1,2-ditetradecanoyl-sn-glycerol 3-phosphate  (cytosol)
   Genes: B461_RS16175

14. CDP-diacylglycerol synthetase (n-C14:0), EC 2.7.7.41
   CTP + H+ + 1,2-ditetradecanoyl-sn-glycerol 3-phosphate -> CDP-1,2-ditetradecanoylglycerol + Diphosphate  (cytosol)
   Genes: B461_RS13920

15. Phosphatidylglycerol synthase (n-C14:0), EC 2.7.8.5
   CDP-1,2-ditetradecanoylglycerol + Glycerol 3-phosphate -> CMP + H+ + Phosphatidylglycerophosphate (ditetradecanoyl, n-C14:0)  (cytosol)
   Genes: B461_RS14030

16. stearoyl-1-acylglycerol-3-phosphate O-acyltransferase, EC 2.3.1.51
   1-octadecanoyl-sn-glycerol 3-phosphate + Stearoyl-CoA (n-C18:0CoA) -> CoA + 1,2-dioctadecanoyl-sn-glycerol 3-phosphate  (cytosol)
   Genes: B461_RS16175

17. CDP-diacylglycerol synthetase (n-C18:0), EC 2.7.7.41
   CTP + H+ + 1,2-dioctadecanoyl-sn-glycerol 3-phosphate -> CDP-1,2-dioctadecanoylglycerol + Diphosphate  (cytosol)
   Genes: B461_RS13920

18. Phosphatidylglycerol synthase (n-C18:0), EC 2.7.8.5
   CDP-1,2-dioctadecanoylglycerol + Glycerol 3-phosphate -> CMP + H+ + Phosphatidylglycerophosphate (dioctadecanoyl, n-C18:0)  (cytosol)
   Genes: B461_RS14030

19. phosphatidylglycerol phosphate phosphatase (n-C18:0), EC 3.1.3.27
   H2O + Phosphatidylglycerophosphate (dioctadecanoyl, n-C18:0) -> Phosphatidylglycerol (dioctadecanoyl, n-C18:0) + phosphate  (cytosol)

20. stearoyl-cardiolipin synthase, EC 2.7.8.-
   2 Phosphatidylglycerol (dioctadecanoyl, n-C18:0) <-> cardiolipin (tetraoctadecanoyl, n-C18:0) + Glycerol  (cytosol)
   Genes: B461_RS06195 or B461_RS14210

21. myristoyl-cardiolipin synthase, EC 2.7.8.-
   2 Phosphatidylglycerol (ditetradecanoyl, n-C14:0) <-> cardiolipin (tetratetradecanoyl, n-C14:0) + Glycerol  (cytosol)
   Genes: B461_RS14210 or B461_RS06195

22. palmitoyl-cardiolipin synthase, EC 2.7.8.-
   2 Phosphatidylglycerol (dihexadecanoyl, n-C16:0) <-> cardiolipin (tetrahexadecanoyl, n-C16:0) + Glycerol  (cytosol)
   Genes: B461_RS14210 or B461_RS06195

23. anteisopentadecanoyl-cardiolipin synthase, EC 2.7.8.-
   2 Phosphatidylglycerol (12-methyl-tetradecanoyl, anteiso-C15) <-> cardiolipin (12-methyl-tetradecanoyl, anteiso-C15) + Glycerol  (cytosol)
   Genes: B461_RS06195 or B461_RS14210

24. anteisoheptadecanoyl-cardiolipin synthase, EC 2.7.8.-
   2 Phosphatidylglycerol (14-methyl-hexadecanoyl, anteiso-C17) <-> cardiolipin (14-methyl-hexadecanoyl, anteiso-C17) + Glycerol  (cytosol)
   Genes: B461_RS14210 or B461_RS06195

25. isotetradecanoyl-cardiolipin synthase, EC 2.7.8.-
   2 Phosphatidylglycerol (12-methyltridecanoyl, iso-C14) <-> cardiolipin (12-methyl-tridecanoyl, iso-C14) + Glycerol  (cytosol)
   Genes: B461_RS06195 or B461_RS14210

26. isopentadecanoyl-cardiolipin synthase, EC 2.7.8.-
   2 Phosphatidylglycerol (13-methyltetradecanoyl, iso-C15) <-> cardiolipin (13-methyl-tetradecanoyl, iso-C15) + Glycerol  (cytosol)
   Genes: B461_RS14210 or B461_RS06195

27. isohexadecanoyl-cardiolipin synthase, EC 2.7.8.-
   2 Phosphatidylglycerol (14-methylpentadecanoyl, iso-C16) <-> cardiolipin (14-methyl-pentadecanoyl, iso-C16) + Glycerol  (cytosol)
   Genes: B461_RS06195 or B461_RS14210

28. isoheptadecanoyl-cardiolipin synthase, EC 2.7.8.-
   2 Phosphatidylglycerol (15-methyl-hexadecanoyl, iso-C17) <-> cardiolipin (15-methyl-hexadecanoyl, iso-C17) + Glycerol  (cytosol)
   Genes: B461_RS06195 or B461_RS14210

29. Glycerol Kinase, EC 2.7.1.30
   ATP + Glycerol -> ADP + Glycerol 3-phosphate + H+  (cytosol)
   Genes: B461_RS14110

30. glycerol-3-phosphate acyltransferase (C12:0), EC 2.3.1.15
   Dodecanoyl-ACP (n-C12:0ACP) + Glycerol 3-phosphate -> 1-acyl-sn-glycerol 3-phosphate(2-) + acyl carrier protein  (cytosol)
   Genes: B461_RS14380 and B461_RS13755

31. 1-tetradecanoyl-sn-glycerol 3-phosphate O-acyltransferase (n-C12:0), EC 2.3.1.51
   1-acyl-sn-glycerol 3-phosphate(2-) + Dodecanoyl-ACP (n-C12:0ACP) -> acyl carrier protein + 1,2-didodecanoyl-sn-glycerol 3-phosphate  (cytosol)
   Genes: B461_RS16175

32. CDP-diacylglycerol synthetase (n-C12:0), EC 2.7.7.41
   CTP + H+ + 1,2-didodecanoyl-sn-glycerol 3-phosphate -> CDP-1,2-didodecanoylglycerol + Diphosphate  (cytosol)
   Genes: B461_RS13920

33. Phosphatidylglycerol synthase (n-C12:0), EC 2.7.8.5
   CDP-1,2-didodecanoylglycerol + Glycerol 3-phosphate -> CMP + H+ + Phosphatidylglycerophosphate (didodecanoyl, n-C12:0)  (cytosol)
   Genes: B461_RS14030

34. Lysophospholipase L1 (2-acylglycerophosphotidate, n-C12:0), EC 3.1.1.5
   1-acyl-sn-glycerol 3-phosphate(2-) + H2O -> laurate + Glycerol 3-phosphate + H+  (cytosol)
   Genes: B461_RS16355 or B461_RS14120

35. glycerol-3-phosphate acyltransferase (C14:0), EC 2.3.1.15
   Glycerol 3-phosphate + Myristoyl-ACP (n-C14:0ACP) -> 1-tetradecanoyl-sn-glycerol 3-phosphate + acyl carrier protein  (cytosol)
   Genes: B461_RS14380 and B461_RS13755

36. 1-tetradecanoyl-sn-glycerol 3-phosphate O-acyltransferase (n-C14:0), EC 2.3.1.51
   1-tetradecanoyl-sn-glycerol 3-phosphate + Myristoyl-ACP (n-C14:0ACP) -> acyl carrier protein + 1,2-ditetradecanoyl-sn-glycerol 3-phosphate  (cytosol)
   Genes: B461_RS16175

37. Lysophospholipase L1 (2-acylglycerophosphotidate, n-C14:0), EC 3.1.1.5
   1-tetradecanoyl-sn-glycerol 3-phosphate + H2O -> Glycerol 3-phosphate + H+ + tetradecanoate (n-C14:0)  (cytosol)
   Genes: B461_RS16355 or B461_RS14120

38. glycerol-3-phosphate acyltransferase (C14:1), EC 2.3.1.15
   Glycerol 3-phosphate + cis-tetradec-7-enoyl-[acyl-carrier protein] (n-C14:1) -> 1-tetradec-7-enoyl-sn-glycerol 3-phosphate + acyl carrier protein  (cytosol)
   Genes: B461_RS14380 and B461_RS13755

39. 1-tetradec-7-enoyl-sn-glycerol 3-phosphate O-acyltransferase (n-C14:1), EC 2.3.1.51
   1-tetradec-7-enoyl-sn-glycerol 3-phosphate + cis-tetradec-7-enoyl-[acyl-carrier protein] (n-C14:1) -> acyl carrier protein + 1,2-ditetradec-7-enoyl-sn-glycerol 3-phosphate  (cytosol)
   Genes: B461_RS16175

40. CDP-diacylglycerol synthetase (n-C14:1), EC 2.7.7.41
   CTP + H+ + 1,2-ditetradec-7-enoyl-sn-glycerol 3-phosphate -> CDP-1,2-ditetradec-7-enoylglycerol + Diphosphate  (cytosol)
   Genes: B461_RS13920

41. Phosphatidylglycerol synthase (n-C14:1), EC 2.7.8.5
   CDP-1,2-ditetradec-7-enoylglycerol + Glycerol 3-phosphate -> CMP + H+ + Phosphatidylglycerophosphate (ditetradec-7-enoyl, n-C14:1)  (cytosol)
   Genes: B461_RS14030

42. Lysophospholipase L1 (2-acylglycerophosphotidate, n-C14:1), EC 3.1.1.5
   1-tetradec-7-enoyl-sn-glycerol 3-phosphate + H2O -> Glycerol 3-phosphate + H+ + tetradecenoate (n-C14:1)  (cytosol)
   Genes: B461_RS16355 or B461_RS14120

43. glycerol-3-phosphate acyltransferase (C16:0), EC 2.3.1.15
   Glycerol 3-phosphate + Palmitoyl-ACP (n-C16:0ACP) -> 1-hexadecanoyl-sn-glycerol 3-phosphate + acyl carrier protein  (cytosol)
   Genes: B461_RS14380 and B461_RS13755

44. palmitoyl-1-acylglycerol-3-phosphate O-acyltransferase, EC 2.3.1.51
   1-hexadecanoyl-sn-glycerol 3-phosphate + Palmitoyl-CoA (n-C16:0CoA) -> CoA + 1,2-dihexadecanoyl-sn-glycerol 3-phosphate  (cytosol)
   Genes: B461_RS16175

45. CDP-diacylglycerol synthetase (n-C16:0), EC 2.7.7.41
   CTP + H+ + 1,2-dihexadecanoyl-sn-glycerol 3-phosphate -> CDP-1,2-dihexadecanoylglycerol + Diphosphate  (cytosol)
   Genes: B461_RS13920

46. Phosphatidylglycerol synthase (n-C16:0), EC 2.7.8.5
   CDP-1,2-dihexadecanoylglycerol + Glycerol 3-phosphate -> CMP + H+ + Phosphatidylglycerophosphate (dihexadecanoyl, n-C16:0)  (cytosol)
   Genes: B461_RS14030

47. 1-hexadecanoyl-sn-glycerol 3-phosphate O-acyltransferase (n-C16:0), EC 2.3.1.51
   1-hexadecanoyl-sn-glycerol 3-phosphate + Palmitoyl-ACP (n-C16:0ACP) -> acyl carrier protein + 1,2-dihexadecanoyl-sn-glycerol 3-phosphate  (cytosol)
   Genes: B461_RS16175

48. Lysophospholipase L1 (2-acylglycerophosphotidate, n-C16:0), EC 3.1.1.5
   1-hexadecanoyl-sn-glycerol 3-phosphate + H2O -> Glycerol 3-phosphate + H+ + Hexadecanoate (n-C16:0)  (cytosol)
   Genes: B461_RS16355 or B461_RS14120

49. glycerol-3-phosphate acyltransferase (C16:1), EC 2.3.1.15
   Glycerol 3-phosphate + cis-hexadec-9-enoyl-[acyl-carrier protein] (n-C16:1) -> 1-hexadec-9-enoyl-sn-glycerol 3-phosphate + acyl carrier protein  (cytosol)
   Genes: B461_RS14380 and B461_RS13755

50. 1-hexadec-7-enoyl-sn-glycerol 3-phosphate O-acyltransferase (n-C16:1), EC 2.3.1.51
   1-hexadec-9-enoyl-sn-glycerol 3-phosphate + cis-hexadec-9-enoyl-[acyl-carrier protein] (n-C16:1) -> acyl carrier protein + 1,2-dihexadec-9-enoyl-sn-glycerol 3-phosphate  (cytosol)
   Genes: B461_RS16175

51. CDP-diacylglycerol synthetase (n-C16:1), EC 2.7.7.41
   CTP + H+ + 1,2-dihexadec-9-enoyl-sn-glycerol 3-phosphate -> CDP-1,2-dihexadec-9-enoylglycerol + Diphosphate  (cytosol)
   Genes: B461_RS13920

52. Phosphatidylglycerol synthase (n-C16:1), EC 2.7.8.5
   CDP-1,2-dihexadec-9-enoylglycerol + Glycerol 3-phosphate -> CMP + H+ + Phosphatidylglycerophosphate (dihexadec-9-enoyl, n-C16:1)  (cytosol)
   Genes: B461_RS14030

53. Lysophospholipase L1 (2-acylglycerophosphotidate, n-C16:1), EC 3.1.1.5
   1-hexadec-9-enoyl-sn-glycerol 3-phosphate + H2O -> Glycerol 3-phosphate + H+ + Hexadecenoate (n-C16:1)  (cytosol)
   Genes: B461_RS16355 or B461_RS14120

54. glycerol-3-phosphate acyltransferase (C18:0), EC 2.3.1.15
   Glycerol 3-phosphate + Octadecanoyl-ACP (n-C18:0ACP) -> 1-octadecanoyl-sn-glycerol 3-phosphate + acyl carrier protein  (cytosol)
   Genes: B461_RS14380 and B461_RS13755

55. 1-octadecanoyl-sn-glycerol 3-phosphate O-acyltransferase (n-C18:0), EC 2.3.1.51
   1-octadecanoyl-sn-glycerol 3-phosphate + Octadecanoyl-ACP (n-C18:0ACP) -> acyl carrier protein + 1,2-dioctadecanoyl-sn-glycerol 3-phosphate  (cytosol)
   Genes: B461_RS16175

56. Phosphatidate phosphatase (n-C18:0), EC 3.1.3.4
   H2O + 1,2-dioctadecanoyl-sn-glycerol 3-phosphate -> 1,2-Diacyl-sn-glycerol (dioctadecanoyl, n-C18:0) + phosphate  (cytosol)

57. diacylglycerol kinase (n-C18:0), EC 2.7.1.107
   1,2-Diacyl-sn-glycerol (dioctadecanoyl, n-C18:0) + ATP -> ADP + H+ + 1,2-dioctadecanoyl-sn-glycerol 3-phosphate  (cytosol)
   Genes: B461_RS15420

58. Lysophospholipase L1 (2-acylglycerophosphotidate, n-C18:0), EC 3.1.1.5
   1-octadecanoyl-sn-glycerol 3-phosphate + H2O -> Glycerol 3-phosphate + H+ + octadecanoate (n-C18:0)  (cytosol)
   Genes: B461_RS16355 or B461_RS14120

59. glycerol-3-phosphate acyltransferase (C18:1), EC 2.3.1.15
   Glycerol 3-phosphate + cis-octadec-11-enoyl-[acyl-carrier protein] (n-C18:1) -> 1-octadec-11-enoyl-sn-glycerol 3-phosphate + acyl carrier protein  (cytosol)
   Genes: B461_RS13755 and B461_RS14380

60. 1-octadec-7-enoyl-sn-glycerol 3-phosphate O-acyltransferase (n-C18:1), EC 2.3.1.51
   1-octadec-11-enoyl-sn-glycerol 3-phosphate + cis-octadec-11-enoyl-[acyl-carrier protein] (n-C18:1) -> acyl carrier protein + 1,2-dioctadec-11-enoyl-sn-glycerol 3-phosphate  (cytosol)
   Genes: B461_RS16175

61. CDP-diacylglycerol synthetase (n-C18:1), EC 2.7.7.41
   CTP + H+ + 1,2-dioctadec-11-enoyl-sn-glycerol 3-phosphate -> CDP-1,2-dioctadec-11-enoylglycerol + Diphosphate  (cytosol)
   Genes: B461_RS13920

62. Phosphatidylglycerol synthase (n-C18:1), EC 2.7.8.5
   CDP-1,2-dioctadec-11-enoylglycerol + Glycerol 3-phosphate -> CMP + H+ + Phosphatidylglycerophosphate (dioctadec-11-enoyl, n-C18:1)  (cytosol)
   Genes: B461_RS14030

63. Lysophospholipase L1 (2-acylglycerophosphotidate, n-C18:1), EC 3.1.1.5
   1-octadec-11-enoyl-sn-glycerol 3-phosphate + H2O -> Glycerol 3-phosphate + H+ + octadecenoate (n-C18:1)  (cytosol)
   Genes: B461_RS14120 or B461_RS16355

64. anteisopentadecanoyl-glycerol-3-phosphate O-acyltransferase, EC 2.3.1.15
   fa4coa,Anteiso-C15:0 CoA Anteisopentadecanoyl-CoA + Glycerol 3-phosphate + H+ -> 1-anteisopentadecanoyl-sn-glycerol 3-phosphate (12-methyl-tetradecanoyl, anteiso-C15) + CoA  (cytosol)
   Genes: B461_RS14380 and B461_RS13755

65. anteisopentadecanoyl-1-acylglycerol-3-phosphate O-acyltransferase, EC 2.3.1.51
   1-anteisopentadecanoyl-sn-glycerol 3-phosphate (12-methyl-tetradecanoyl, anteiso-C15) + fa4coa,Anteiso-C15:0 CoA Anteisopentadecanoyl-CoA -> CoA + H+ + 1,2-dianteisopentadecanoyl-sn-glycerol 3-phosphate (12-methyl-tetradecanoyl, anteiso-C15)  (cytosol)
   Genes: B461_RS16175

66. anteisopentadecanoyl-phosphatidate cytidylyltransferase, EC 2.7.7.41
   CTP + H+ + 1,2-dianteisopentadecanoyl-sn-glycerol 3-phosphate (12-methyl-tetradecanoyl, anteiso-C15) -> CDP-1,2-dianteisopentadecanoylglycerol (12-methyl-tetradecanoyl, anteiso-C15) + Diphosphate  (cytosol)
   Genes: B461_RS13920

67. anteisopentadecanoyl-CDPdiacylglycerolsn-glycerol-3-phosphate 3-phosphatidyltransferase, EC 2.7.8.5
   CDP-1,2-dianteisopentadecanoylglycerol (12-methyl-tetradecanoyl, anteiso-C15) + Glycerol 3-phosphate -> CMP + H+ + Phosphatidylglycerophosphate (12-methyl-tetradecanoyl, anteiso-C15)  (cytosol)
   Genes: B461_RS14030

68. anteisoheptadecanoyl-glycerol-3-phosphate O-acyltransferase, EC 2.3.1.15
   fa12coa,Anteiso-C17:0 CoA Anteisoheptadecanoyl-CoA + Glycerol 3-phosphate -> 1-anteisoheptadecanoyl-sn-glycerol 3-phosphate (14-methyl-hexadecanoyl, anteiso-C17) + CoA  (cytosol)
   Genes: B461_RS13755 and B461_RS14380

69. anteisoheptadecanoyl-1-acylglycerol-3-phosphate O-acyltransferase, EC 2.3.1.51
   1-anteisoheptadecanoyl-sn-glycerol 3-phosphate (14-methyl-hexadecanoyl, anteiso-C17) + fa12coa,Anteiso-C17:0 CoA Anteisoheptadecanoyl-CoA -> CoA + 1,2-dianteisoheptadecanoyl-sn-glycerol 3-phosphate (14-methyl-hexadecanoyl, anteiso-C17)  (cytosol)
   Genes: B461_RS16175

70. anteisoheptadecanoyl-phosphatidate cytidylyltransferase, EC 2.7.7.41
   CTP + H+ + 1,2-dianteisoheptadecanoyl-sn-glycerol 3-phosphate (14-methyl-hexadecanoyl, anteiso-C17) -> CDP-1,2-dianteisoheptadecanoylglycerol (14-methyl-hexadecanoyl, anteiso-C17) + Diphosphate  (cytosol)
   Genes: B461_RS13920

71. anteisoheptadecanoyl-CDPdiacylglycerolsn-glycerol-3-phosphate 3-phosphatidyltransferase, EC 2.7.8.5
   CDP-1,2-dianteisoheptadecanoylglycerol (14-methyl-hexadecanoyl, anteiso-C17) + Glycerol 3-phosphate -> CMP + H+ + Phosphatidylglycerophosphate (14-methyl-hexadecanoyl, anteiso-C17)  (cytosol)
   Genes: B461_RS14030

72. anteisoheptadecanoyl-Phosphatidylglycerophosphate phosphohydrolase, EC 3.1.3.27
   H2O + Phosphatidylglycerophosphate (14-methyl-hexadecanoyl, anteiso-C17) -> Phosphatidylglycerol (14-methyl-hexadecanoyl, anteiso-C17) + phosphate  (cytosol)

73. anteisoheptadecanoyl-CDPdiacylglycerol-serine O-phosphatidyltransferase, EC 2.7.8.8
   CDP-1,2-dianteisoheptadecanoylglycerol (14-methyl-hexadecanoyl, anteiso-C17) + L-serine -> CMP + H+ + Phosphatidylserine (14-methyl-hexadecanoyl, anteiso-C17)  (cytosol)

74. anteisoheptadecanoyl-phosphatidylserine decarboxylase, EC 4.1.1.65
   H+ + Phosphatidylserine (14-methyl-hexadecanoyl, anteiso-C17) -> CO2 + Phosphatidylethanolamine (14-methyl-hexadecanoyl, anteiso-C17)  (cytosol)

75. anteisoheptadecanoyl-phosphatidic acid phosphatase, EC 3.1.3.4
   H2O + 1,2-dianteisoheptadecanoyl-sn-glycerol 3-phosphate (14-methyl-hexadecanoyl, anteiso-C17) -> 1,2-Dianteisoheptadecanoyl-sn-glycerol + phosphate  (cytosol)

76. anteisoheptadecanoyl-UDP-glucosyltransferase (monoglucosyl)
   1,2-Dianteisoheptadecanoyl-sn-glycerol + UDPglucose <-> H+ + Monoglucosyl-1,2 dianteisoheptadecanoylglycerol + UDP  (cytosol)
   Genes: B461_RS12705

77. anteisoheptadecanoyl-UDP-glucosyltransferase (diglucosyl)
   Monoglucosyl-1,2 dianteisoheptadecanoylglycerol + UDPglucose <-> Diglucosyl-1,2 dianteisoheptadecanoylglycerol + H+ + UDP  (cytosol)
   Genes: B461_RS12705

78. anteisoheptadecanoyl-Diacylglycerol kinase, EC 2.7.1.107
   1,2-Dianteisoheptadecanoyl-sn-glycerol + ATP -> ADP + H+ + 1,2-dianteisoheptadecanoyl-sn-glycerol 3-phosphate (14-methyl-hexadecanoyl, anteiso-C17)  (cytosol)
   Genes: B461_RS15420

79. isotetradecanoyl-glycerol-3-phosphate O-acyltransferase, EC 2.3.1.15
   Glycerol 3-phosphate + H+ + fa1coa,Iso-C14:0 CoA Isotetradecanoyl-CoA -> 1-isotetradecanoyl-sn-glycerol 3-phosphate (12-methyl-tridecanoyl, iso-C14) + CoA  (cytosol)
   Genes: B461_RS14380 and B461_RS13755

80. isotetradecanoyl-1-acylglycerol-3-phosphate O-acyltransferase, EC 2.3.1.51
   1-isotetradecanoyl-sn-glycerol 3-phosphate (12-methyl-tridecanoyl, iso-C14) + fa1coa,Iso-C14:0 CoA Isotetradecanoyl-CoA -> CoA + H+ + 1,2-diisotetradecanoyl-sn-glycerol 3-phosphate (12-methyl-tridecanoyl, iso-C14)  (cytosol)
   Genes: B461_RS16175

81. isotetradecanoyl-phosphatidate cytidylyltransferase, EC 2.7.7.41
   CTP + H+ + 1,2-diisotetradecanoyl-sn-glycerol 3-phosphate (12-methyl-tridecanoyl, iso-C14) -> CDP-1,2-diisotetradecanoylglycerol (12-methyl-tridecanoyl, iso-C14) + Diphosphate  (cytosol)
   Genes: B461_RS13920

82. isotetradecanoyl-CDPdiacylglycerolsn-glycerol-3-phosphate 3-phosphatidyltransferase, EC 2.7.8.5
   CDP-1,2-diisotetradecanoylglycerol (12-methyl-tridecanoyl, iso-C14) + Glycerol 3-phosphate -> CMP + H+ + Phosphatidylglycerophosphate (12-methyltridecanoyl, iso-C14)  (cytosol)
   Genes: B461_RS14030

83. isopentadecanoyl-glycerol-3-phosphate O-acyltransferase, EC 2.3.1.15
   Glycerol 3-phosphate + H+ + fa3coa,Iso-C15:0 CoA Isopentadecanoyl-CoA -> 1-isopentadecanoyl-sn-glycerol 3-phosphate (13-methyl-tetradecanoyl, iso-C15) + CoA  (cytosol)
   Genes: B461_RS14380 and B461_RS13755

84. isopentadecanoyl-1-acylglycerol-3-phosphate O-acyltransferase, EC 2.3.1.51
   1-isopentadecanoyl-sn-glycerol 3-phosphate (13-methyl-tetradecanoyl, iso-C15) + fa3coa,Iso-C15:0 CoA Isopentadecanoyl-CoA -> CoA + H+ + 1,2-diisopentadecanoyl-sn-glycerol 3-phosphate (13-methyl-tetradecanoyl, iso-C15)  (cytosol)
   Genes: B461_RS16175

85. isopentadecanoyl-phosphatidate cytidylyltransferase, EC 2.7.7.41
   CTP + H+ + 1,2-diisopentadecanoyl-sn-glycerol 3-phosphate (13-methyl-tetradecanoyl, iso-C15) -> CDP-1,2-diisopentadecanoylglycerol (13-methyl-tetradecanoyl, iso-C15) + Diphosphate  (cytosol)
   Genes: B461_RS13920

86. isopentadecanoyl-CDPdiacylglycerolsn-glycerol-3-phosphate 3-phosphatidyltransferase, EC 2.7.8.5
   CDP-1,2-diisopentadecanoylglycerol (13-methyl-tetradecanoyl, iso-C15) + Glycerol 3-phosphate -> CMP + H+ + Phosphatidylglycerophosphate (13-methyltetradecanoyl, iso-C15)  (cytosol)
   Genes: B461_RS14030

87. isohexadecanoyl-glycerol-3-phosphate O-acyltransferase, EC 2.3.1.15
   Glycerol 3-phosphate + H+ + fa6coa,Iso-C16:0 CoA Isohexadecanoyl-CoA -> 1-isohexadecanoyl-sn-glycerol 3-phosphate (14-methyl-pentadecanoyl, iso-C16) + CoA  (cytosol)
   Genes: B461_RS14380 and B461_RS13755

88. isohexadecanoyl-1-acylglycerol-3-phosphate O-acyltransferase, EC 2.3.1.51
   1-isohexadecanoyl-sn-glycerol 3-phosphate (14-methyl-pentadecanoyl, iso-C16) + fa6coa,Iso-C16:0 CoA Isohexadecanoyl-CoA -> CoA + H+ + 1,2-diisohexadecanoyl-sn-glycerol 3-phosphate (14-methyl-pentadecanoyl, iso-C16)  (cytosol)
   Genes: B461_RS16175

89. isohexadecanoyl-phosphatidate cytidylyltransferase, EC 2.7.7.41
   CTP + H+ + 1,2-diisohexadecanoyl-sn-glycerol 3-phosphate (14-methyl-pentadecanoyl, iso-C16) -> CDP-1,2-diisohexadecanoylglycerol (14-methyl-pentadecanoyl, iso-C16) + Diphosphate  (cytosol)
   Genes: B461_RS13920

90. isohexadecanoyl-CDPdiacylglycerolsn-glycerol-3-phosphate 3-phosphatidyltransferase, EC 2.7.8.5
   CDP-1,2-diisohexadecanoylglycerol (14-methyl-pentadecanoyl, iso-C16) + Glycerol 3-phosphate -> CMP + H+ + Phosphatidylglycerophosphate (14-methylpentadecanoyl, iso-C16)  (cytosol)
   Genes: B461_RS14030

91. isoheptadecanoyl-glycerol-3-phosphate O-acyltransferase, EC 2.3.1.15
   Glycerol 3-phosphate + fa11coa, Iso-C17:0 CoA Isoheptadecanoyl-CoA -> 1-isoheptadecanoyl-sn-glycerol 3-phosphate (15-methyl-hexadecanoyl, iso-C17) + CoA  (cytosol)
   Genes: B461_RS14380 and B461_RS13755

92. isoheptadecanoyl-1-acylglycerol-3-phosphate O-acyltransferase, EC 2.3.1.51
   1-isoheptadecanoyl-sn-glycerol 3-phosphate (15-methyl-hexadecanoyl, iso-C17) + fa11coa, Iso-C17:0 CoA Isoheptadecanoyl-CoA -> CoA + 1,2-diisoheptadecanoyl-sn-glycerol 3-phosphate (15-methyl-hexadecanoyl, iso-C17)  (cytosol)
   Genes: B461_RS16175

93. isoheptadecanoyl-phosphatidate cytidylyltransferase, EC 2.7.7.41
   CTP + H+ + 1,2-diisoheptadecanoyl-sn-glycerol 3-phosphate (15-methyl-hexadecanoyl, iso-C17) -> CDP-1,2-diisoheptadecanoylglycerol (15-methyl-hexadecanoyl, iso-C17) + Diphosphate  (cytosol)
   Genes: B461_RS13920

94. isoheptadecanoyl-CDPdiacylglycerolsn-glycerol-3-phosphate 3-phosphatidyltransferase, EC 2.7.8.5
   CDP-1,2-diisoheptadecanoylglycerol (15-methyl-hexadecanoyl, iso-C17) + Glycerol 3-phosphate -> CMP + H+ + Phosphatidylglycerophosphate (15-methyl-hexadecanoyl, iso-C17)  (cytosol)
   Genes: B461_RS14030

95. isoheptadecanoyl-Phosphatidylglycerophosphate phosphohydrolase, EC 3.1.3.27
   H2O + Phosphatidylglycerophosphate (15-methyl-hexadecanoyl, iso-C17) -> Phosphatidylglycerol (15-methyl-hexadecanoyl, iso-C17) + phosphate  (cytosol)

96. isoheptadecanoyl-CDPdiacylglycerol-serine O-phosphatidyltransferase, EC 2.7.8.8
   CDP-1,2-diisoheptadecanoylglycerol (15-methyl-hexadecanoyl, iso-C17) + L-serine -> CMP + H+ + Phosphatidylserine (15-methyl-hexadecanoyl, iso-C17)  (cytosol)

97. isoheptadecanoyl-phosphatidylserine decarboxylase, EC 4.1.1.65
   H+ + Phosphatidylserine (15-methyl-hexadecanoyl, iso-C17) -> CO2 + Phosphatidylethanolamine (15-methyl-hexadecanoyl, iso-C17)  (cytosol)

98. isoheptadecanoyl-phosphatidic acid phosphatase, EC 3.1.3.4
   H2O + 1,2-diisoheptadecanoyl-sn-glycerol 3-phosphate (15-methyl-hexadecanoyl, iso-C17) -> 1,2-Diisoheptadecanoyl-sn-glycerol + phosphate  (cytosol)

99. isoheptadecanoyl-Diacylglycerol kinase, EC 2.7.1.107
   1,2-Diisoheptadecanoyl-sn-glycerol + ATP -> ADP + H+ + 1,2-diisoheptadecanoyl-sn-glycerol 3-phosphate (15-methyl-hexadecanoyl, iso-C17)  (cytosol)
   Genes: B461_RS15420

100. glycerol-3-phosphate cytidylyltransferase, EC 2.7.7.39
   CTP + Glycerol 3-phosphate + H+ -> CDPglycerol + Diphosphate  (cytosol)
   Genes: B461_RS11170

101. Glycerol-3-Phosphate Dehydrogenase (NAD), EC 1.1.1.94
   Glycerol 3-phosphate + NAD+ <-> Dihydroxyacetone phosphate + H+ + NADH  (cytosol)
   Genes: B461_RS14960

102. Alkaline Phosphatase, EC 3.1.3.1
   Dihydroxyacetone phosphate + H2O -> glycerone + phosphate  (cytosol)
   Genes: B461_RS08820

103. glycerol-3-phosphate dehydrogenase (NADP), EC 1.1.1.94
   Glycerol 3-phosphate + NADP+ -> Dihydroxyacetone phosphate + H+ + NADPH  (cytosol)
   Genes: B461_RS14960

104. glycerol-3-phosphate dehydrogenase (ubiquinone-8), EC 1.1.99.5
   Glycerol 3-phosphate + Ubiquinone-8 -> Dihydroxyacetone phosphate + Ubiquinol-8  (cytosol)
   Genes: B461_RS14115

105. glycerol-3-phosphate dehydrogenase (menaquinone-8), EC 1.1.99.5
   Glycerol 3-phosphate + Menaquinone 8 -> Dihydroxyacetone phosphate + Menaquinol 8  (cytosol)
   Genes: B461_RS14115

106. glycerol-3-phosphate dehydrogenase (demethylmenaquinone-8), EC 1.1.99.5
   2-Demethylmenaquinone 8 + Glycerol 3-phosphate -> 2-Demethylmenaquinol 8 + Dihydroxyacetone phosphate  (cytosol)
   Genes: B461_RS14115

107. glycerol 3 phosphate dehydrogenase FAD irreversible
   FAD + Glycerol 3-phosphate -> Dihydroxyacetone phosphate + FADH2  (cytosol)
   Genes: B461_RS14115

108. Phosphatidylserine syntase (n-C18:0), EC 2.7.8.8
   CDP-1,2-dioctadecanoylglycerol + L-serine -> CMP + H+ + phosphatidylserine (dioctadecanoyl, n-C18:0)  (cytosol)

109. Phosphatidylserine decarboxylase (n-C18:0), EC 4.1.1.65
   H+ + phosphatidylserine (dioctadecanoyl, n-C18:0) -> CO2 + phosphatidylethanolamine (dioctadecanoyl, n-C18:0)  (cytosol)

110. anteisopentadecanoyl-UDP-glucosyltransferase (monoglucosyl)
   1,2-Dianteisopentadecanoyl-sn-glycerol + UDPglucose <-> H+ + Monoglucosyl-1,2 dianteisopentadecanoylglycerol + UDP  (cytosol)
   Genes: B461_RS12705

111. anteisopentadecanoyl-UDP-glucosyltransferase (diglucosyl)
   Monoglucosyl-1,2 dianteisopentadecanoylglycerol + UDPglucose <-> Diglucosyl-1,2 dianteisopentadecanoylglycerol + H+ + UDP  (cytosol)
   Genes: B461_RS12705

112. 6-carboxyhexanoate-CoA ligase, EC 6.2.1.14
   ATP + CoA + Pimelate -> AMP + Pimeloyl-CoA + Diphosphate  (cytosol)

113. diacylglycerol kinase (n-C12:0), EC 2.7.1.107
   1,2-Diacyl-sn-glycerol (didodecanoyl, n-C12:0) + ATP -> ADP + H+ + 1,2-didodecanoyl-sn-glycerol 3-phosphate  (cytosol)
   Genes: B461_RS15420

114. diacylglycerol kinase (n-C14:0), EC 2.7.1.107
   1,2-Diacyl-sn-glycerol (ditetradecanoyl, n-C14:0) + ATP -> ADP + H+ + 1,2-ditetradecanoyl-sn-glycerol 3-phosphate  (cytosol)
   Genes: B461_RS15420

115. diacylglycerol kinase (n-C14:1), EC 2.7.1.107
   1,2-Diacyl-sn-glycerol (ditetradec-7-enoyl, n-C14:1) + ATP -> ADP + H+ + 1,2-ditetradec-7-enoyl-sn-glycerol 3-phosphate  (cytosol)
   Genes: B461_RS15420

116. diacylglycerol kinase (n-C16:0), EC 2.7.1.107
   1,2-Diacyl-sn-glycerol (dihexadecanoyl, n-C16:0) + ATP -> ADP + H+ + 1,2-dihexadecanoyl-sn-glycerol 3-phosphate  (cytosol)
   Genes: B461_RS15420

117. diacylglycerol kinase (n-C16:1), EC 2.7.1.107
   1,2-Diacyl-sn-glycerol (dihexadec-9-enoyl, n-C16:1) + ATP -> ADP + H+ + 1,2-dihexadec-9-enoyl-sn-glycerol 3-phosphate  (cytosol)
   Genes: B461_RS15420

118. diacylglycerol kinase (n-C18:1), EC 2.7.1.107
   1,2-Diacyl-sn-glycerol (dioctadec-11-enoyl, n-C18:1) + ATP -> ADP + H+ + 1,2-dioctadec-11-enoyl-sn-glycerol 3-phosphate  (cytosol)
   Genes: B461_RS15420

119. Glycerophosphodiester Phosphodiesterase (Glycerophosphocholine), EC 3.1.4.2, 3.1.4.46
   sn-Glycero-3-phosphocholine + H2O -> Choline + Glycerol 3-phosphate + H+  (cytosol)
   Genes: (B461_RS13210 or B461_RS09410) or (B461_RS16145 or B461_RS05030 or B461_RS12425)

120. anteisopentadecanoyl-Diacylglycerol kinase, EC 2.7.1.107
   1,2-Dianteisopentadecanoyl-sn-glycerol + ATP -> ADP + H+ + 1,2-dianteisopentadecanoyl-sn-glycerol 3-phosphate (12-methyl-tetradecanoyl, anteiso-C15)  (cytosol)
   Genes: B461_RS15420

121. isohexadecanoyl-Diacylglycerol kinase, EC 2.7.1.107
   1,2-Diisohexadecanoyl-sn-glycerol + ATP -> ADP + H+ + 1,2-diisohexadecanoyl-sn-glycerol 3-phosphate (14-methyl-pentadecanoyl, iso-C16)  (cytosol)
   Genes: B461_RS15420

122. isopentadecanoyl-Diacylglycerol kinase, EC 2.7.1.107
   1,2-Diisopentadecanoyl-sn-glycerol + ATP -> ADP + H+ + 1,2-diisopentadecanoyl-sn-glycerol 3-phosphate (13-methyl-tetradecanoyl, iso-C15)  (cytosol)
   Genes: B461_RS15420

123. isotetradecanoyl-Diacylglycerol kinase, EC 2.7.1.107
   1,2-Diisotetradecanoyl-sn-glycerol + ATP -> ADP + H+ + 1,2-diisotetradecanoyl-sn-glycerol 3-phosphate (12-methyl-tridecanoyl, iso-C14)  (cytosol)
   Genes: B461_RS15420

124. Lysophospholipase L1 (2-acylglycerophosphoethanolamine, n-C12:0), EC 3.1.1.5
   1-Acyl-sn-glycero-3-phosphoethanolamine (n-C12:0) + H2O -> laurate + sn-Glycero-3-phosphoethanolamine + H+  (cytosol)
   Genes: B461_RS14120 or B461_RS16355

125. Glycerophosphodiester phosphodiesterase (Glycerophosphoethanolamine), EC 3.1.4.46
   sn-Glycero-3-phosphoethanolamine + H2O -> Ethanolamine + Glycerol 3-phosphate + H+  (cytosol)
   Genes: (B461_RS13210 or B461_RS09410) or (B461_RS12425 or B461_RS05030 or B461_RS16145)

126. Lysophospholipase L1 (2-acylglycerophosphoethanolamine, n-C14:0), EC 3.1.1.5
   1-Acyl-sn-glycero-3-phosphoethanolamine (n-C14:0) + H2O -> sn-Glycero-3-phosphoethanolamine + H+ + tetradecanoate (n-C14:0)  (cytosol)
   Genes: B461_RS16355 or B461_RS14120

127. Lysophospholipase L1 (2-acylglycerophosphoethanolamine, n-C14:1), EC 3.1.1.5
   1-Acyl-sn-glycero-3-phosphoethanolamine (n-C14:1) + H2O -> sn-Glycero-3-phosphoethanolamine + H+ + tetradecenoate (n-C14:1)  (cytosol)
   Genes: B461_RS14120 or B461_RS16355

128. Lysophospholipase L1 (2-acylglycerophosphoethanolamine, n-C16:0), EC 3.1.1.5
   1-Acyl-sn-glycero-3-phosphoethanolamine (n-C16:0) + H2O -> sn-Glycero-3-phosphoethanolamine + H+ + Hexadecanoate (n-C16:0)  (cytosol)
   Genes: B461_RS16355 or B461_RS14120

129. Lysophospholipase L1 (2-acylglycerophosphoethanolamine, n-C16:1), EC 3.1.1.5
   1-Acyl-sn-glycero-3-phosphoethanolamine (n-C16:1) + H2O -> sn-Glycero-3-phosphoethanolamine + H+ + Hexadecenoate (n-C16:1)  (cytosol)
   Genes: B461_RS16355 or B461_RS14120

130. Lysophospholipase L1 (2-acylglycerophosphoethanolamine, n-C18:0), EC 3.1.1.5
   1-Acyl-sn-glycero-3-phosphoethanolamine (n-C18:0) + H2O -> sn-Glycero-3-phosphoethanolamine + H+ + octadecanoate (n-C18:0)  (cytosol)
   Genes: B461_RS16355 or B461_RS14120

131. Lysophospholipase L1 (2-acylglycerophosphoethanolamine, n-C18:1), EC 3.1.1.5
   1-Acyl-sn-glycero-3-phosphoethanolamine (n-C18:1) + H2O -> sn-Glycero-3-phosphoethanolamine + H+ + octadecenoate (n-C18:1)  (cytosol)
   Genes: B461_RS14120 or B461_RS16355

132. Lysophospholipase L1 (2-acylglycerophosphoglycerol, n-C12:0), EC 3.1.1.5
   1-Acyl-sn-glycero-3-phosphoglycerol (n-C12:0) + H2O -> laurate + Glycerophosphoglycerol + H+  (cytosol)
   Genes: B461_RS16355 or B461_RS14120

133. Glycerophosphodiester phosphodiesterase (Glycerophosphoglycerol), EC 3.1.4.46
   Glycerophosphoglycerol + H2O -> Glycerol 3-phosphate + Glycerol + H+  (cytosol)
   Genes: (B461_RS13210 or B461_RS09410) or (B461_RS16145 or B461_RS05030 or B461_RS12425)

134. Lysophospholipase L1 (2-acylglycerophosphoglycerol, n-C14:0), EC 3.1.1.5
   1-Acyl-sn-glycero-3-phosphoglycerol (n-C14:0) + H2O -> Glycerophosphoglycerol + H+ + tetradecanoate (n-C14:0)  (cytosol)
   Genes: B461_RS16355 or B461_RS14120

135. Lysophospholipase L1 (2-acylglycerophosphoglycerol, n-C14:1), EC 3.1.1.5
   1-Acyl-sn-glycero-3-phosphoglycerol (n-C14:1) + H2O -> Glycerophosphoglycerol + H+ + tetradecenoate (n-C14:1)  (cytosol)
   Genes: B461_RS14120 or B461_RS16355

136. Lysophospholipase L1 (2-acylglycerophosphoglycerol, n-C16:0), EC 3.1.1.5
   1-Acyl-sn-glycero-3-phosphoglycerol (n-C16:0) + H2O -> Glycerophosphoglycerol + H+ + Hexadecanoate (n-C16:0)  (cytosol)
   Genes: B461_RS16355 or B461_RS14120

137. Lysophospholipase L1 (2-acylglycerophosphoglycerol, n-C16:1), EC 3.1.1.5
   1-Acyl-sn-glycero-3-phosphoglycerol (n-C16:1) + H2O -> Glycerophosphoglycerol + H+ + Hexadecenoate (n-C16:1)  (cytosol)
   Genes: B461_RS16355 or B461_RS14120

138. Lysophospholipase L1 (2-acylglycerophosphoglycerol, n-C18:0), EC 3.1.1.5
   1-Acyl-sn-glycero-3-phosphoglycerol (n-C18:0) + H2O -> Glycerophosphoglycerol + H+ + octadecanoate (n-C18:0)  (cytosol)
   Genes: B461_RS16355 or B461_RS14120

139. Lysophospholipase L1 (2-acylglycerophosphoglycerol, n-C18:1), EC 3.1.1.5
   1-Acyl-sn-glycero-3-phosphoglycerol (n-C18:1) + H2O -> Glycerophosphoglycerol + H+ + octadecenoate (n-C18:1)  (cytosol)
   Genes: B461_RS16355 or B461_RS14120

140. Lysophospholipase L2 (2-acylglycerophosphotidate, n-C12:0), EC 3.1.1.5
   2-dodecanoyl-sn-glycerol 3-phosphate + H2O -> laurate + Glycerol 3-phosphate + 2 H+  (cytosol)
   Genes: B461_RS14120 or B461_RS16355

141. Lysophospholipase L2 (2-acylglycerophosphotidate, n-C14:0), EC 3.1.1.5
   2-tetradecanoyl-sn-glycerol 3-phosphate + H2O -> Glycerol 3-phosphate + 2 H+ + tetradecanoate (n-C14:0)  (cytosol)
   Genes: B461_RS14120 or B461_RS16355

142. Lysophospholipase L2 (2-acylglycerophosphotidate, n-C14:1), EC 3.1.1.5
   2-tetradec-7-enoyl-sn-glycerol 3-phosphate + H2O -> Glycerol 3-phosphate + 2 H+ + tetradecenoate (n-C14:1)  (cytosol)
   Genes: B461_RS14120 or B461_RS16355

143. Lysophospholipase L2 (2-acylglycerophosphotidate, n-C16:0), EC 3.1.1.5
   2-hexadecanoyl-sn-glycerol 3-phosphate + H2O -> Glycerol 3-phosphate + 2 H+ + Hexadecanoate (n-C16:0)  (cytosol)
   Genes: B461_RS16355 or B461_RS14120

144. Lysophospholipase L2 (2-acylglycerophosphotidate, n-C16:1), EC 3.1.1.5
   2-hexadec-9-enoyl-sn-glycerol 3-phosphate + H2O -> Glycerol 3-phosphate + 2 H+ + Hexadecenoate (n-C16:1)  (cytosol)
   Genes: B461_RS16355 or B461_RS14120

145. Lysophospholipase L2 (2-acylglycerophosphotidate, n-C18:0), EC 3.1.1.5
   2-octadecanoyl-sn-glycerol 3-phosphate + H2O -> Glycerol 3-phosphate + 2 H+ + octadecanoate (n-C18:0)  (cytosol)
   Genes: B461_RS16355 or B461_RS14120

146. Lysophospholipase L2 (2-acylglycerophosphotidate, n-C18:1), EC 3.1.1.5
   2-octadec-11-enoyl-sn-glycerol 3-phosphate + H2O -> Glycerol 3-phosphate + 2 H+ + octadecenoate (n-C18:1)  (cytosol)
   Genes: B461_RS14120 or B461_RS16355

147. Lysophospholipase L2 (2-acylglycerophosphoethanolamine, n-C12:0), EC 3.1.1.5
   2-Acyl-sn-glycero-3-phosphoethanolamine (n-C12:0) + H2O -> laurate + sn-Glycero-3-phosphoethanolamine + H+  (cytosol)
   Genes: B461_RS14120 or B461_RS16355

148. Lysophospholipase L2 (2-acylglycerophosphoethanolamine, n-C14:0), EC 3.1.1.5
   2-Acyl-sn-glycero-3-phosphoethanolamine (n-C14:0) + H2O -> sn-Glycero-3-phosphoethanolamine + H+ + tetradecanoate (n-C14:0)  (cytosol)
   Genes: B461_RS16355 or B461_RS14120

149. Lysophospholipase L2 (2-acylglycerophosphoethanolamine, n-C14:1), EC 3.1.1.5
   2-Acyl-sn-glycero-3-phosphoethanolamine (n-C14:1) + H2O -> sn-Glycero-3-phosphoethanolamine + H+ + tetradecenoate (n-C14:1)  (cytosol)
   Genes: B461_RS14120 or B461_RS16355

150. Lysophospholipase L2 (2-acylglycerophosphoethanolamine, n-C16:0), EC 3.1.1.5
   2-Acyl-sn-glycero-3-phosphoethanolamine (n-C16:0) + H2O -> sn-Glycero-3-phosphoethanolamine + H+ + Hexadecanoate (n-C16:0)  (cytosol)
   Genes: B461_RS14120 or B461_RS16355

151. Lysophospholipase L2 (2-acylglycerophosphoethanolamine, n-C16:1), EC 3.1.1.5
   2-Acyl-sn-glycero-3-phosphoethanolamine (n-C16:1) + H2O -> sn-Glycero-3-phosphoethanolamine + H+ + Hexadecenoate (n-C16:1)  (cytosol)
   Genes: B461_RS16355 or B461_RS14120

152. Lysophospholipase L2 (2-acylglycerophosphoethanolamine, n-C18:0), EC 3.1.1.5
   2-Acyl-sn-glycero-3-phosphoethanolamine (n-C18:0) + H2O -> sn-Glycero-3-phosphoethanolamine + H+ + octadecanoate (n-C18:0)  (cytosol)
   Genes: B461_RS14120 or B461_RS16355

153. Lysophospholipase L2 (2-acylglycerophosphoethanolamine, n-C18:1), EC 3.1.1.5
   2-Acyl-sn-glycero-3-phosphoethanolamine (n-C18:1) + H2O -> sn-Glycero-3-phosphoethanolamine + H+ + octadecenoate (n-C18:1)  (cytosol)
   Genes: B461_RS16355 or B461_RS14120

154. Lysophospholipase L2 (2-acylglycerophosphoglycerol, n-C12:0), EC 3.1.1.5
   2-Acyl-sn-glycero-3-phosphoglycerol (n-C12:0) + H2O -> laurate + Glycerophosphoglycerol + H+  (cytosol)
   Genes: B461_RS16355 or B461_RS14120

155. Lysophospholipase L2 (2-acylglycerophosphoglycerol, n-C14:0), EC 3.1.1.5
   2-Acyl-sn-glycero-3-phosphoglycerol (n-C14:0) + H2O -> Glycerophosphoglycerol + H+ + tetradecanoate (n-C14:0)  (cytosol)
   Genes: B461_RS14120 or B461_RS16355

156. Lysophospholipase L2 (2-acylglycerophosphoglycerol, n-C14:1), EC 3.1.1.5
   2-Acyl-sn-glycero-3-phosphoglycerol (n-C14:1) + H2O -> Glycerophosphoglycerol + H+ + tetradecenoate (n-C14:1)  (cytosol)
   Genes: B461_RS14120 or B461_RS16355

157. Lysophospholipase L2 (2-acylglycerophosphoglycerol, n-C16:0), EC 3.1.1.5
   2-Acyl-sn-glycero-3-phosphoglycerol (n-C16:0) + H2O -> Glycerophosphoglycerol + H+ + Hexadecanoate (n-C16:0)  (cytosol)
   Genes: B461_RS14120 or B461_RS16355

158. Lysophospholipase L2 (2-acylglycerophosphoglycerol, n-C16:1), EC 3.1.1.5
   2-Acyl-sn-glycero-3-phosphoglycerol (n-C16:1) + H2O -> Glycerophosphoglycerol + H+ + Hexadecenoate (n-C16:1)  (cytosol)
   Genes: B461_RS16355 or B461_RS14120

159. Lysophospholipase L2 (2-acylglycerophosphoglycerol, n-C18:0), EC 3.1.1.5
   2-Acyl-sn-glycero-3-phosphoglycerol (n-C18:0) + H2O -> Glycerophosphoglycerol + H+ + octadecanoate (n-C18:0)  (cytosol)
   Genes: B461_RS16355 or B461_RS14120

160. Lysophospholipase L2 (2-acylglycerophosphoglycerol, n-C18:1), EC 3.1.1.5
   2-Acyl-sn-glycero-3-phosphoglycerol (n-C18:1) + H2O -> Glycerophosphoglycerol + H+ + octadecenoate (n-C18:1)  (cytosol)
   Genes: B461_RS14120 or B461_RS16355